Starch and sucrose metabolism - Methanosarcina sp. MTP4
KEGG pathway metm00500
Organism: Methanosarcina sp. MTP4 (Prokaryotes > Archaea > Methanobacteriota > Methanosarcina)
Genes are placed on KEGG's reference pathway by orthology. The organism may not use every step.
Class: Metabolism > Carbohydrate metabolism

[Glycogen degradation, glycogen => glucose-6P (module M00855, partly present)]
Step 1: Starch => D-Glucose 1-phosphate. Starch + Orthophosphate <=> Amylose + D-Glucose 1-phosphate (R02111, EC 2.4.1.1). Catalysed by glycogen phosphorylase: MSMTP_1818.
Step 2: D-Glucose 1-phosphate <=> D-Glucose 6-phosphate (R08639, EC 5.4.2.2). Catalysed by phosphomannomutase / phosphoglucomutase: MSMTP_3044.

[Further reactions]
- D-Glucose 1-phosphate => UDP-glucose. UTP + D-Glucose 1-phosphate <=> Diphosphate + UDP-glucose (R00289, EC 2.7.7.9). Catalysed by UTP--glucose-1-phosphate uridylyltransferase: MSMTP_0211.
- D-Glucose 6-phosphate <=> D-Fructose 6-phosphate (R00771, EC 5.3.1.9). Catalysed by glucose-6-phosphate isomerase, archaeal: MSMTP_0145, MSMTP_2621.
- Starch <=> Dextrin + Maltose (R02112, EC 3.2.1.1). Catalysed by alpha-amylase: MSMTP_0490; alpha-amylase: MSMTP_0489.
- Maltodextrin => Maltose. Maltodextrin + H2O <=> Maltose (R11262, EC 3.2.1.1). Catalysed by alpha-amylase: MSMTP_0490; alpha-amylase: MSMTP_0489.
- D-Fructose => D-Fructose 6-phosphate. ATP + D-Fructose <=> ADP + D-Fructose 6-phosphate (R00760, EC 2.7.1.4). Catalysed by fructokinase: MSMTP_1828.
